KBase model GCF_000190735.1: Nicotinate and nicotinamide metabolism
Organism: Pseudopedobacter saltans DSM 12145
15 reactions and 13 genes.
The model file names no subsystems; reactions are grouped by the subsystem or pathway that their identifiers have in BiGG, VMH, KEGG or MetaCyc, so a group may be only a fragment of its pathway.

- NAD + L-Aspartate => NADH + 2 H+ + Iminoaspartate in the cytosol. L-aspartate:NAD+ oxidoreductase (deaminating) (EC 1.4.1.21), encoded by PEDSA_RS01595.
- Glycerone-phosphate + Iminoaspartate => 2 H2O + Phosphate + Quinolinate in the cytosol. glycerone phosphate:iminosuccinate alkyltransferase (cyclizing) (EC 2.5.1.72), encoded by PEDSA_RS15180.
- H+ + PRPP + Quinolinate => CO2 + PPi + Nicotinate ribonucleotide in the cytosol. Nicotinate-nucleotide:pyrophosphate phosphoribosyltransferase (carboxylating) (EC 2.4.2.19), encoded by PEDSA_RS10165.
- H2O + Nicotinate ribonucleotide => Phosphate + Nicotinate D-ribonucleoside in the cytosol. Nicotinate D-ribonucleotide phosphohydrolase (EC 3.1.3.5), encoded by PEDSA_RS19345 and PEDSA_RS00005.
- Phosphate + Nicotinate D-ribonucleoside <=> H+ + Niacin + Ribose 1-phosphate in the cytosol. Nicotinate D-ribonucleoside:orthophosphate ribosyltransferase (EC 2.4.2.1), encoded by PEDSA_RS04520 and PEDSA_RS06665.
- PPi + Nicotinate ribonucleotide <=> PRPP + Niacin in the cytosol. Nicotinate D-ribonucleotide:diphosphate phosphoribosyltransferase (EC 2.4.2.11), encoded by PEDSA_RS05525.
- Phosphate + N-Ribosylnicotinamide <=> H+ + Nicotinamide + Ribose 1-phosphate in the cytosol. N-Ribosylnicotinamide:orthophosphate ribosyltransferase (EC 2.4.2.1), encoded by PEDSA_RS06665 and PEDSA_RS04520.
- ATP + Nicotinate ribonucleotide <=> PPi + Deamido-NAD in the cytosol. ATP:nicotinamide-nucleotide adenylyltransferase (EC 2.7.7.1, 2.7.7.18), encoded by PEDSA_RS13810.
- H2O + ATP + L-Glutamine + Deamido-NAD => NAD + PPi + AMP + L-Glutamate + 2 H+ in the cytosol. Deamido-NAD+:L-glutamine amido-ligase (AMP-forming) (EC 6.3.5.1), encoded by PEDSA_RS12555.
- ATP + NH3 + Deamido-NAD => NAD + PPi + AMP + 2 H+ in the cytosol. deamido-NAD+:ammonia ligase (AMP-forming) (EC 6.3.1.5, 6.3.5.1), encoded by PEDSA_RS12555.
- NADP + L-Aspartate => NADPH + 2 H+ + Iminoaspartate in the cytosol. L-aspartate:NADP+ oxidoreductase (deaminating) (EC 1.4.1.21), encoded by PEDSA_RS01595.
- ATP + NAD <=> NADP + ADP + H+ in the cytosol. ATP:NAD+ 2'-phosphotransferase (EC 2.7.1.23), encoded by PEDSA_RS09785.
- O2 + L-Aspartate => H2O2 + H+ + Iminoaspartate in the cytosol. L-aspartate:oxygen oxidoreductase (EC 1.4.3.16), encoded by PEDSA_RS15185.
- H2O + Nicotinamide ribonucleotide => Phosphate + N-Ribosylnicotinamide in the cytosol. Nicotinamide ribonucleotide phosphohydrolase (EC 3.1.3.5), encoded by PEDSA_RS19345 and PEDSA_RS00005.
- ATP + N-Ribosylnicotinamide <=> ADP + H+ + Nicotinamide ribonucleotide in the cytosol. ATP:N-ribosylnicotinamide 5'-phosphotransferase (EC 2.7.1.22), encoded by PEDSA_RS15360.

Genes: PEDSA_RS15180, PEDSA_RS19345, PEDSA_RS00005, PEDSA_RS12555, PEDSA_RS01595, PEDSA_RS10165, PEDSA_RS13810, PEDSA_RS06665, PEDSA_RS04520, PEDSA_RS05525, PEDSA_RS15360, PEDSA_RS09785, PEDSA_RS15185